Organism: Homo sapiens

Associated metabolites:
TG(20:1(11Z)/18:4(6Z,9Z,12Z,15Z)/22:5(7Z,10Z,13Z,16Z,19Z)); TG(20:1(11Z)/18:4(6Z,9Z,12Z,15Z)/22:6(4Z,7Z,10Z,13Z,16Z,19Z)); TG(20:1(11Z)/18:4(6Z,9Z,12Z,15Z)/O-18:0); TG(20:1(11Z)/20:4(8Z,11Z,14Z,17Z)/20:1(11Z)); TG(20:1(11Z)/20:4(8Z,11Z,14Z,17Z)/20:3(5Z,8Z,11Z)); TG(20:1(11Z)/20:4(8Z,11Z,14Z,17Z)/22:1(13Z)); TG(20:1(11Z)/20:4(8Z,11Z,14Z,17Z)/24:1(15Z)); TG(20:1(11Z)/20:4(8Z,11Z,14Z,17Z)/18:2(9Z,12Z)); TG(20:1(11Z)/20:4(8Z,11Z,14Z,17Z)/18:3(6Z,9Z,12Z)); TG(20:1(11Z)/20:4(8Z,11Z,14Z,17Z)/20:2n6); TG(20:1(11Z)/20:4(8Z,11Z,14Z,17Z)/20:3n6); TG(20:1(11Z)/20:4(8Z,11Z,14Z,17Z)/20:4(5Z,8Z,11Z,14Z)); TG(20:1(11Z)/20:4(8Z,11Z,14Z,17Z)/22:2(13Z,16Z)); TG(20:1(11Z)/20:4(8Z,11Z,14Z,17Z)/22:4(7Z,10Z,13Z,16Z)); TG(20:1(11Z)/20:4(8Z,11Z,14Z,17Z)/22:5(4Z,7Z,10Z,13Z,16Z)); TG(20:1(11Z)/20:4(8Z,11Z,14Z,17Z)/18:3(9Z,12Z,15Z)); TG(20:1(11Z)/20:4(8Z,11Z,14Z,17Z)/18:4(6Z,9Z,12Z,15Z)); TG(20:1(11Z)/20:4(8Z,11Z,14Z,17Z)/20:4(8Z,11Z,14Z,17Z)); TG(20:1(11Z)/20:4(8Z,11Z,14Z,17Z)/20:5(5Z,8Z,11Z,14Z,17Z)); TG(20:1(11Z)/20:4(8Z,11Z,14Z,17Z)/22:5(7Z,10Z,13Z,16Z,19Z)); TG(20:1(11Z)/20:4(8Z,11Z,14Z,17Z)/22:6(4Z,7Z,10Z,13Z,16Z,19Z)); TG(20:1(11Z)/20:4(8Z,11Z,14Z,17Z)/O-18:0); TG(20:1(11Z)/20:5(5Z,8Z,11Z,14Z,17Z)/20:1(11Z)); TG(20:1(11Z)/20:5(5Z,8Z,11Z,14Z,17Z)/20:3(5Z,8Z,11Z)); TG(20:1(11Z)/20:5(5Z,8Z,11Z,14Z,17Z)/22:1(13Z)); TG(20:1(11Z)/20:5(5Z,8Z,11Z,14Z,17Z)/24:1(15Z)); TG(20:1(11Z)/20:5(5Z,8Z,11Z,14Z,17Z)/18:2(9Z,12Z)); TG(20:1(11Z)/20:5(5Z,8Z,11Z,14Z,17Z)/18:3(6Z,9Z,12Z)); TG(20:1(11Z)/20:5(5Z,8Z,11Z,14Z,17Z)/20:2n6); TG(20:1(11Z)/20:5(5Z,8Z,11Z,14Z,17Z)/20:3n6); TG(20:1(11Z)/20:5(5Z,8Z,11Z,14Z,17Z)/20:4(5Z,8Z,11Z,14Z)); TG(20:1(11Z)/20:5(5Z,8Z,11Z,14Z,17Z)/22:2(13Z,16Z)); TG(20:1(11Z)/20:5(5Z,8Z,11Z,14Z,17Z)/22:4(7Z,10Z,13Z,16Z)); TG(20:1(11Z)/20:5(5Z,8Z,11Z,14Z,17Z)/22:5(4Z,7Z,10Z,13Z,16Z)); TG(20:1(11Z)/20:5(5Z,8Z,11Z,14Z,17Z)/18:3(9Z,12Z,15Z)); TG(20:1(11Z)/20:5(5Z,8Z,11Z,14Z,17Z)/18:4(6Z,9Z,12Z,15Z)); TG(20:1(11Z)/20:5(5Z,8Z,11Z,14Z,17Z)/20:4(8Z,11Z,14Z,17Z)); TG(20:1(11Z)/20:5(5Z,8Z,11Z,14Z,17Z)/20:5(5Z,8Z,11Z,14Z,17Z)); TG(20:1(11Z)/20:5(5Z,8Z,11Z,14Z,17Z)/22:5(7Z,10Z,13Z,16Z,19Z)); TG(20:1(11Z)/20:5(5Z,8Z,11Z,14Z,17Z)/22:6(4Z,7Z,10Z,13Z,16Z,19Z)); TG(20:1(11Z)/20:5(5Z,8Z,11Z,14Z,17Z)/O-18:0); TG(20:1(11Z)/22:5(7Z,10Z,13Z,16Z,19Z)/20:1(11Z)); TG(20:1(11Z)/22:5(7Z,10Z,13Z,16Z,19Z)/20:3(5Z,8Z,11Z)); TG(20:1(11Z)/22:5(7Z,10Z,13Z,16Z,19Z)/22:1(13Z)); TG(20:1(11Z)/22:5(7Z,10Z,13Z,16Z,19Z)/24:1(15Z)); TG(20:1(11Z)/22:5(7Z,10Z,13Z,16Z,19Z)/18:2(9Z,12Z)); TG(20:1(11Z)/22:5(7Z,10Z,13Z,16Z,19Z)/18:3(6Z,9Z,12Z)); TG(20:1(11Z)/22:5(7Z,10Z,13Z,16Z,19Z)/20:2n6); TG(20:1(11Z)/22:5(7Z,10Z,13Z,16Z,19Z)/20:3n6); TG(20:1(11Z)/22:5(7Z,10Z,13Z,16Z,19Z)/20:4(5Z,8Z,11Z,14Z)); TG(20:1(11Z)/22:5(7Z,10Z,13Z,16Z,19Z)/22:2(13Z,16Z)); TG(20:1(11Z)/22:5(7Z,10Z,13Z,16Z,19Z)/22:4(7Z,10Z,13Z,16Z)); TG(20:1(11Z)/22:5(7Z,10Z,13Z,16Z,19Z)/22:5(4Z,7Z,10Z,13Z,16Z)); TG(20:1(11Z)/22:5(7Z,10Z,13Z,16Z,19Z)/18:3(9Z,12Z,15Z)); TG(20:1(11Z)/22:5(7Z,10Z,13Z,16Z,19Z)/18:4(6Z,9Z,12Z,15Z)); TG(20:1(11Z)/22:5(7Z,10Z,13Z,16Z,19Z)/20:4(8Z,11Z,14Z,17Z)); TG(20:1(11Z)/22:5(7Z,10Z,13Z,16Z,19Z)/20:5(5Z,8Z,11Z,14Z,17Z)); TG(20:1(11Z)/22:5(7Z,10Z,13Z,16Z,19Z)/22:5(7Z,10Z,13Z,16Z,19Z)); TG(20:1(11Z)/22:5(7Z,10Z,13Z,16Z,19Z)/22:6(4Z,7Z,10Z,13Z,16Z,19Z)); TG(20:1(11Z)/22:5(7Z,10Z,13Z,16Z,19Z)/O-18:0); TG(20:1(11Z)/22:6(4Z,7Z,10Z,13Z,16Z,19Z)/20:1(11Z)); TG(20:1(11Z)/22:6(4Z,7Z,10Z,13Z,16Z,19Z)/20:3(5Z,8Z,11Z)); TG(20:1(11Z)/22:6(4Z,7Z,10Z,13Z,16Z,19Z)/22:1(13Z)); TG(20:1(11Z)/22:6(4Z,7Z,10Z,13Z,16Z,19Z)/24:1(15Z)); TG(20:1(11Z)/22:6(4Z,7Z,10Z,13Z,16Z,19Z)/18:2(9Z,12Z)); TG(20:1(11Z)/22:6(4Z,7Z,10Z,13Z,16Z,19Z)/18:3(6Z,9Z,12Z)); TG(20:1(11Z)/22:6(4Z,7Z,10Z,13Z,16Z,19Z)/20:2n6); TG(20:1(11Z)/22:6(4Z,7Z,10Z,13Z,16Z,19Z)/20:3n6); TG(20:1(11Z)/22:6(4Z,7Z,10Z,13Z,16Z,19Z)/20:4(5Z,8Z,11Z,14Z)); TG(20:1(11Z)/22:6(4Z,7Z,10Z,13Z,16Z,19Z)/22:2(13Z,16Z)); TG(20:1(11Z)/22:6(4Z,7Z,10Z,13Z,16Z,19Z)/22:4(7Z,10Z,13Z,16Z)); TG(20:1(11Z)/22:6(4Z,7Z,10Z,13Z,16Z,19Z)/22:5(4Z,7Z,10Z,13Z,16Z)); TG(20:1(11Z)/22:6(4Z,7Z,10Z,13Z,16Z,19Z)/18:3(9Z,12Z,15Z)); TG(20:1(11Z)/22:6(4Z,7Z,10Z,13Z,16Z,19Z)/18:4(6Z,9Z,12Z,15Z)); TG(20:1(11Z)/22:6(4Z,7Z,10Z,13Z,16Z,19Z)/20:4(8Z,11Z,14Z,17Z)); TG(20:1(11Z)/22:6(4Z,7Z,10Z,13Z,16Z,19Z)/20:5(5Z,8Z,11Z,14Z,17Z)); TG(20:1(11Z)/22:6(4Z,7Z,10Z,13Z,16Z,19Z)/22:5(7Z,10Z,13Z,16Z,19Z)); TG(20:1(11Z)/22:6(4Z,7Z,10Z,13Z,16Z,19Z)/22:6(4Z,7Z,10Z,13Z,16Z,19Z)); TG(20:1(11Z)/22:6(4Z,7Z,10Z,13Z,16Z,19Z)/O-18:0); TG(20:1(11Z)/O-18:0/20:1(11Z)); TG(20:1(11Z)/O-18:0/20:3(5Z,8Z,11Z)); TG(20:1(11Z)/O-18:0/22:1(13Z)); TG(20:1(11Z)/O-18:0/24:1(15Z)); TG(20:1(11Z)/O-18:0/18:2(9Z,12Z)); TG(20:1(11Z)/O-18:0/18:3(6Z,9Z,12Z)); TG(20:1(11Z)/O-18:0/20:2n6); TG(20:1(11Z)/O-18:0/20:3n6); TG(20:1(11Z)/O-18:0/20:4(5Z,8Z,11Z,14Z)); TG(20:1(11Z)/O-18:0/22:2(13Z,16Z)); TG(20:1(11Z)/O-18:0/22:4(7Z,10Z,13Z,16Z)); TG(20:1(11Z)/O-18:0/22:5(4Z,7Z,10Z,13Z,16Z)); TG(20:1(11Z)/O-18:0/18:3(9Z,12Z,15Z)); TG(20:1(11Z)/O-18:0/18:4(6Z,9Z,12Z,15Z)); TG(20:1(11Z)/O-18:0/20:4(8Z,11Z,14Z,17Z)); TG(20:1(11Z)/O-18:0/20:5(5Z,8Z,11Z,14Z,17Z)); TG(20:1(11Z)/O-18:0/22:5(7Z,10Z,13Z,16Z,19Z)); TG(20:1(11Z)/O-18:0/22:6(4Z,7Z,10Z,13Z,16Z,19Z)); TG(20:3(5Z,8Z,11Z)/14:0/20:3(5Z,8Z,11Z)); TG(20:3(5Z,8Z,11Z)/14:0/22:1(13Z)); TG(20:3(5Z,8Z,11Z)/14:0/24:1(15Z)); TG(20:3(5Z,8Z,11Z)/14:0/18:2(9Z,12Z)); TG(20:3(5Z,8Z,11Z)/14:0/18:3(6Z,9Z,12Z)); TG(20:3(5Z,8Z,11Z)/14:0/20:2n6); TG(20:3(5Z,8Z,11Z)/14:0/20:3n6); TG(20:3(5Z,8Z,11Z)/14:0/20:4(5Z,8Z,11Z,14Z)); TG(20:3(5Z,8Z,11Z)/14:0/22:2(13Z,16Z)); TG(20:3(5Z,8Z,11Z)/14:0/22:4(7Z,10Z,13Z,16Z)); TG(20:3(5Z,8Z,11Z)/14:0/22:5(4Z,7Z,10Z,13Z,16Z)); TG(20:3(5Z,8Z,11Z)/14:0/18:3(9Z,12Z,15Z)); TG(20:3(5Z,8Z,11Z)/14:0/18:4(6Z,9Z,12Z,15Z)); TG(20:3(5Z,8Z,11Z)/14:0/20:4(8Z,11Z,14Z,17Z)); TG(20:3(5Z,8Z,11Z)/14:0/20:5(5Z,8Z,11Z,14Z,17Z)); TG(20:3(5Z,8Z,11Z)/14:0/22:5(7Z,10Z,13Z,16Z,19Z)); TG(20:3(5Z,8Z,11Z)/14:0/22:6(4Z,7Z,10Z,13Z,16Z,19Z)); TG(20:3(5Z,8Z,11Z)/14:0/O-18:0); TG(20:3(5Z,8Z,11Z)/15:0/20:3(5Z,8Z,11Z)); TG(20:3(5Z,8Z,11Z)/15:0/22:1(13Z)); TG(20:3(5Z,8Z,11Z)/15:0/24:1(15Z)); TG(20:3(5Z,8Z,11Z)/15:0/18:2(9Z,12Z)); TG(20:3(5Z,8Z,11Z)/15:0/18:3(6Z,9Z,12Z)); TG(20:3(5Z,8Z,11Z)/15:0/20:2n6); TG(20:3(5Z,8Z,11Z)/15:0/20:3n6); TG(20:3(5Z,8Z,11Z)/15:0/20:4(5Z,8Z,11Z,14Z)); TG(20:3(5Z,8Z,11Z)/15:0/22:2(13Z,16Z)); TG(20:3(5Z,8Z,11Z)/15:0/22:4(7Z,10Z,13Z,16Z)); TG(20:3(5Z,8Z,11Z)/15:0/22:5(4Z,7Z,10Z,13Z,16Z)); TG(20:3(5Z,8Z,11Z)/15:0/18:3(9Z,12Z,15Z)); TG(20:3(5Z,8Z,11Z)/15:0/18:4(6Z,9Z,12Z,15Z)); TG(20:3(5Z,8Z,11Z)/15:0/20:4(8Z,11Z,14Z,17Z)); TG(20:3(5Z,8Z,11Z)/15:0/20:5(5Z,8Z,11Z,14Z,17Z)); TG(20:3(5Z,8Z,11Z)/15:0/22:5(7Z,10Z,13Z,16Z,19Z)); TG(20:3(5Z,8Z,11Z)/15:0/22:6(4Z,7Z,10Z,13Z,16Z,19Z)); TG(20:3(5Z,8Z,11Z)/15:0/O-18:0); TG(20:3(5Z,8Z,11Z)/16:0/20:3(5Z,8Z,11Z)); TG(20:3(5Z,8Z,11Z)/16:0/22:1(13Z)); TG(20:3(5Z,8Z,11Z)/16:0/24:1(15Z)); TG(20:3(5Z,8Z,11Z)/16:0/18:2(9Z,12Z)); TG(20:3(5Z,8Z,11Z)/16:0/18:3(6Z,9Z,12Z)); TG(20:3(5Z,8Z,11Z)/16:0/20:2n6); TG(20:3(5Z,8Z,11Z)/16:0/20:3n6); TG(20:3(5Z,8Z,11Z)/16:0/20:4(5Z,8Z,11Z,14Z)); TG(20:3(5Z,8Z,11Z)/16:0/22:2(13Z,16Z)); TG(20:3(5Z,8Z,11Z)/16:0/22:4(7Z,10Z,13Z,16Z)); TG(20:3(5Z,8Z,11Z)/16:0/22:5(4Z,7Z,10Z,13Z,16Z)); TG(20:3(5Z,8Z,11Z)/16:0/18:3(9Z,12Z,15Z)); TG(20:3(5Z,8Z,11Z)/16:0/18:4(6Z,9Z,12Z,15Z)); TG(20:3(5Z,8Z,11Z)/16:0/20:4(8Z,11Z,14Z,17Z)); TG(20:3(5Z,8Z,11Z)/16:0/20:5(5Z,8Z,11Z,14Z,17Z)); TG(20:3(5Z,8Z,11Z)/16:0/22:5(7Z,10Z,13Z,16Z,19Z)); TG(20:3(5Z,8Z,11Z)/16:0/22:6(4Z,7Z,10Z,13Z,16Z,19Z)); TG(20:3(5Z,8Z,11Z)/16:0/O-18:0); TG(20:3(5Z,8Z,11Z)/18:0/20:3(5Z,8Z,11Z)); TG(20:3(5Z,8Z,11Z)/18:0/22:1(13Z)); TG(20:3(5Z,8Z,11Z)/18:0/24:1(15Z)); TG(20:3(5Z,8Z,11Z)/18:0/18:2(9Z,12Z)); TG(20:3(5Z,8Z,11Z)/18:0/18:3(6Z,9Z,12Z)); TG(20:3(5Z,8Z,11Z)/18:0/20:2n6); TG(20:3(5Z,8Z,11Z)/18:0/20:3n6); TG(20:3(5Z,8Z,11Z)/18:0/20:4(5Z,8Z,11Z,14Z)); TG(20:3(5Z,8Z,11Z)/18:0/22:2(13Z,16Z)); TG(20:3(5Z,8Z,11Z)/18:0/22:4(7Z,10Z,13Z,16Z)); TG(20:3(5Z,8Z,11Z)/18:0/22:5(4Z,7Z,10Z,13Z,16Z)); TG(20:3(5Z,8Z,11Z)/18:0/18:3(9Z,12Z,15Z)); TG(20:3(5Z,8Z,11Z)/18:0/18:4(6Z,9Z,12Z,15Z)); TG(20:3(5Z,8Z,11Z)/18:0/20:4(8Z,11Z,14Z,17Z)); TG(20:3(5Z,8Z,11Z)/18:0/20:5(5Z,8Z,11Z,14Z,17Z)); TG(20:3(5Z,8Z,11Z)/18:0/22:5(7Z,10Z,13Z,16Z,19Z)); TG(20:3(5Z,8Z,11Z)/18:0/22:6(4Z,7Z,10Z,13Z,16Z,19Z)); TG(20:3(5Z,8Z,11Z)/18:0/O-18:0); TG(20:3(5Z,8Z,11Z)/20:0/20:3(5Z,8Z,11Z)); TG(20:3(5Z,8Z,11Z)/20:0/22:1(13Z)); TG(20:3(5Z,8Z,11Z)/20:0/24:1(15Z)); TG(20:3(5Z,8Z,11Z)/20:0/18:2(9Z,12Z)); TG(20:3(5Z,8Z,11Z)/20:0/18:3(6Z,9Z,12Z)); TG(20:3(5Z,8Z,11Z)/20:0/20:2n6); TG(20:3(5Z,8Z,11Z)/20:0/20:3n6); TG(20:3(5Z,8Z,11Z)/20:0/20:4(5Z,8Z,11Z,14Z)); TG(20:3(5Z,8Z,11Z)/20:0/22:2(13Z,16Z)); TG(20:3(5Z,8Z,11Z)/20:0/22:4(7Z,10Z,13Z,16Z)); TG(20:3(5Z,8Z,11Z)/20:0/22:5(4Z,7Z,10Z,13Z,16Z)); TG(20:3(5Z,8Z,11Z)/20:0/18:3(9Z,12Z,15Z)); TG(20:3(5Z,8Z,11Z)/20:0/18:4(6Z,9Z,12Z,15Z)); TG(20:3(5Z,8Z,11Z)/20:0/20:4(8Z,11Z,14Z,17Z)); TG(20:3(5Z,8Z,11Z)/20:0/20:5(5Z,8Z,11Z,14Z,17Z)); TG(20:3(5Z,8Z,11Z)/20:0/22:5(7Z,10Z,13Z,16Z,19Z)); TG(20:3(5Z,8Z,11Z)/20:0/22:6(4Z,7Z,10Z,13Z,16Z,19Z)); TG(20:3(5Z,8Z,11Z)/20:0/O-18:0); TG(20:3(5Z,8Z,11Z)/22:0/20:3(5Z,8Z,11Z)); TG(20:3(5Z,8Z,11Z)/22:0/22:1(13Z)); TG(20:3(5Z,8Z,11Z)/22:0/24:1(15Z)); TG(20:3(5Z,8Z,11Z)/22:0/18:2(9Z,12Z)); TG(20:3(5Z,8Z,11Z)/22:0/18:3(6Z,9Z,12Z)); TG(20:3(5Z,8Z,11Z)/22:0/20:2n6); TG(20:3(5Z,8Z,11Z)/22:0/20:3n6); TG(20:3(5Z,8Z,11Z)/22:0/20:4(5Z,8Z,11Z,14Z)); TG(20:3(5Z,8Z,11Z)/22:0/22:2(13Z,16Z)); TG(20:3(5Z,8Z,11Z)/22:0/22:4(7Z,10Z,13Z,16Z)); TG(20:3(5Z,8Z,11Z)/22:0/22:5(4Z,7Z,10Z,13Z,16Z)); TG(20:3(5Z,8Z,11Z)/22:0/18:3(9Z,12Z,15Z)); TG(20:3(5Z,8Z,11Z)/22:0/18:4(6Z,9Z,12Z,15Z)); TG(20:3(5Z,8Z,11Z)/22:0/20:4(8Z,11Z,14Z,17Z)); TG(20:3(5Z,8Z,11Z)/22:0/20:5(5Z,8Z,11Z,14Z,17Z)); TG(20:3(5Z,8Z,11Z)/22:0/22:5(7Z,10Z,13Z,16Z,19Z)); TG(20:3(5Z,8Z,11Z)/22:0/22:6(4Z,7Z,10Z,13Z,16Z,19Z)); TG(20:3(5Z,8Z,11Z)/22:0/O-18:0); TG(20:3(5Z,8Z,11Z)/24:0/20:3(5Z,8Z,11Z)); TG(20:3(5Z,8Z,11Z)/24:0/22:1(13Z)); TG(20:3(5Z,8Z,11Z)/24:0/24:1(15Z)); TG(20:3(5Z,8Z,11Z)/24:0/18:2(9Z,12Z)); TG(20:3(5Z,8Z,11Z)/24:0/18:3(6Z,9Z,12Z)); TG(20:3(5Z,8Z,11Z)/24:0/20:2n6); TG(20:3(5Z,8Z,11Z)/24:0/20:3n6); TG(20:3(5Z,8Z,11Z)/24:0/20:4(5Z,8Z,11Z,14Z)); TG(20:3(5Z,8Z,11Z)/24:0/22:2(13Z,16Z)); TG(20:3(5Z,8Z,11Z)/24:0/22:4(7Z,10Z,13Z,16Z)); TG(20:3(5Z,8Z,11Z)/24:0/22:5(4Z,7Z,10Z,13Z,16Z)); TG(20:3(5Z,8Z,11Z)/24:0/18:3(9Z,12Z,15Z)); TG(20:3(5Z,8Z,11Z)/24:0/18:4(6Z,9Z,12Z,15Z)); TG(20:3(5Z,8Z,11Z)/24:0/20:4(8Z,11Z,14Z,17Z)); TG(20:3(5Z,8Z,11Z)/24:0/20:5(5Z,8Z,11Z,14Z,17Z)); TG(20:3(5Z,8Z,11Z)/24:0/22:5(7Z,10Z,13Z,16Z,19Z)); TG(20:3(5Z,8Z,11Z)/24:0/22:6(4Z,7Z,10Z,13Z,16Z,19Z)); TG(20:3(5Z,8Z,11Z)/24:0/O-18:0); TG(20:3(5Z,8Z,11Z)/14:1(9Z)/20:3(5Z,8Z,11Z)); TG(20:3(5Z,8Z,11Z)/14:1(9Z)/22:1(13Z)); TG(20:3(5Z,8Z,11Z)/14:1(9Z)/24:1(15Z)); TG(20:3(5Z,8Z,11Z)/14:1(9Z)/18:2(9Z,12Z)); TG(20:3(5Z,8Z,11Z)/14:1(9Z)/18:3(6Z,9Z,12Z)); TG(20:3(5Z,8Z,11Z)/14:1(9Z)/20:2n6); TG(20:3(5Z,8Z,11Z)/14:1(9Z)/20:3n6); TG(20:3(5Z,8Z,11Z)/14:1(9Z)/20:4(5Z,8Z,11Z,14Z)); TG(20:3(5Z,8Z,11Z)/14:1(9Z)/22:2(13Z,16Z)); TG(20:3(5Z,8Z,11Z)/14:1(9Z)/22:4(7Z,10Z,13Z,16Z)); TG(20:3(5Z,8Z,11Z)/14:1(9Z)/22:5(4Z,7Z,10Z,13Z,16Z)); TG(20:3(5Z,8Z,11Z)/14:1(9Z)/18:3(9Z,12Z,15Z)); TG(20:3(5Z,8Z,11Z)/14:1(9Z)/18:4(6Z,9Z,12Z,15Z)); TG(20:3(5Z,8Z,11Z)/14:1(9Z)/20:4(8Z,11Z,14Z,17Z)); TG(20:3(5Z,8Z,11Z)/14:1(9Z)/20:5(5Z,8Z,11Z,14Z,17Z)); TG(20:3(5Z,8Z,11Z)/14:1(9Z)/22:5(7Z,10Z,13Z,16Z,19Z)); TG(20:3(5Z,8Z,11Z)/14:1(9Z)/22:6(4Z,7Z,10Z,13Z,16Z,19Z)); TG(20:3(5Z,8Z,11Z)/14:1(9Z)/O-18:0); TG(20:3(5Z,8Z,11Z)/16:1(9Z)/20:3(5Z,8Z,11Z)); TG(20:3(5Z,8Z,11Z)/16:1(9Z)/22:1(13Z)); TG(20:3(5Z,8Z,11Z)/16:1(9Z)/24:1(15Z)); TG(20:3(5Z,8Z,11Z)/16:1(9Z)/18:2(9Z,12Z)); TG(20:3(5Z,8Z,11Z)/16:1(9Z)/18:3(6Z,9Z,12Z)); TG(20:3(5Z,8Z,11Z)/16:1(9Z)/20:2n6); TG(20:3(5Z,8Z,11Z)/16:1(9Z)/20:3n6); TG(20:3(5Z,8Z,11Z)/16:1(9Z)/20:4(5Z,8Z,11Z,14Z)); TG(20:3(5Z,8Z,11Z)/16:1(9Z)/22:2(13Z,16Z)); TG(20:3(5Z,8Z,11Z)/16:1(9Z)/22:4(7Z,10Z,13Z,16Z)); TG(20:3(5Z,8Z,11Z)/16:1(9Z)/22:5(4Z,7Z,10Z,13Z,16Z)); TG(20:3(5Z,8Z,11Z)/16:1(9Z)/18:3(9Z,12Z,15Z)); TG(20:3(5Z,8Z,11Z)/16:1(9Z)/18:4(6Z,9Z,12Z,15Z)); TG(20:3(5Z,8Z,11Z)/16:1(9Z)/20:4(8Z,11Z,14Z,17Z)); TG(20:3(5Z,8Z,11Z)/16:1(9Z)/20:5(5Z,8Z,11Z,14Z,17Z)); TG(20:3(5Z,8Z,11Z)/16:1(9Z)/22:5(7Z,10Z,13Z,16Z,19Z)); TG(20:3(5Z,8Z,11Z)/16:1(9Z)/22:6(4Z,7Z,10Z,13Z,16Z,19Z)); TG(20:3(5Z,8Z,11Z)/16:1(9Z)/O-18:0); TG(20:3(5Z,8Z,11Z)/18:1(11Z)/20:3(5Z,8Z,11Z)); TG(20:3(5Z,8Z,11Z)/18:1(11Z)/22:1(13Z)); TG(20:3(5Z,8Z,11Z)/18:1(11Z)/24:1(15Z)); TG(20:3(5Z,8Z,11Z)/18:1(11Z)/18:2(9Z,12Z)); TG(20:3(5Z,8Z,11Z)/18:1(11Z)/18:3(6Z,9Z,12Z)); TG(20:3(5Z,8Z,11Z)/18:1(11Z)/20:2n6); TG(20:3(5Z,8Z,11Z)/18:1(11Z)/20:3n6); TG(20:3(5Z,8Z,11Z)/18:1(11Z)/20:4(5Z,8Z,11Z,14Z)); TG(20:3(5Z,8Z,11Z)/18:1(11Z)/22:2(13Z,16Z)); TG(20:3(5Z,8Z,11Z)/18:1(11Z)/22:4(7Z,10Z,13Z,16Z)); TG(20:3(5Z,8Z,11Z)/18:1(11Z)/22:5(4Z,7Z,10Z,13Z,16Z)); TG(20:3(5Z,8Z,11Z)/18:1(11Z)/18:3(9Z,12Z,15Z)); TG(20:3(5Z,8Z,11Z)/18:1(11Z)/18:4(6Z,9Z,12Z,15Z)); TG(20:3(5Z,8Z,11Z)/18:1(11Z)/20:4(8Z,11Z,14Z,17Z)); TG(20:3(5Z,8Z,11Z)/18:1(11Z)/20:5(5Z,8Z,11Z,14Z,17Z)); TG(20:3(5Z,8Z,11Z)/18:1(11Z)/22:5(7Z,10Z,13Z,16Z,19Z)); TG(20:3(5Z,8Z,11Z)/18:1(11Z)/22:6(4Z,7Z,10Z,13Z,16Z,19Z)); TG(20:3(5Z,8Z,11Z)/18:1(11Z)/O-18:0); TG(20:3(5Z,8Z,11Z)/18:1(9Z)/20:3(5Z,8Z,11Z)); TG(20:3(5Z,8Z,11Z)/18:1(9Z)/22:1(13Z)); TG(20:3(5Z,8Z,11Z)/18:1(9Z)/24:1(15Z)); TG(20:3(5Z,8Z,11Z)/18:1(9Z)/18:2(9Z,12Z)); TG(20:3(5Z,8Z,11Z)/18:1(9Z)/18:3(6Z,9Z,12Z)); TG(20:3(5Z,8Z,11Z)/18:1(9Z)/20:2n6); TG(20:3(5Z,8Z,11Z)/18:1(9Z)/20:3n6); TG(20:3(5Z,8Z,11Z)/18:1(9Z)/20:4(5Z,8Z,11Z,14Z)); TG(20:3(5Z,8Z,11Z)/18:1(9Z)/22:2(13Z,16Z)); TG(20:3(5Z,8Z,11Z)/18:1(9Z)/22:4(7Z,10Z,13Z,16Z)); TG(20:3(5Z,8Z,11Z)/18:1(9Z)/22:5(4Z,7Z,10Z,13Z,16Z)); TG(20:3(5Z,8Z,11Z)/18:1(9Z)/18:3(9Z,12Z,15Z)); TG(20:3(5Z,8Z,11Z)/18:1(9Z)/18:4(6Z,9Z,12Z,15Z)); TG(20:3(5Z,8Z,11Z)/18:1(9Z)/20:4(8Z,11Z,14Z,17Z)); TG(20:3(5Z,8Z,11Z)/18:1(9Z)/20:5(5Z,8Z,11Z,14Z,17Z)); TG(20:3(5Z,8Z,11Z)/18:1(9Z)/22:5(7Z,10Z,13Z,16Z,19Z)); TG(20:3(5Z,8Z,11Z)/18:1(9Z)/22:6(4Z,7Z,10Z,13Z,16Z,19Z)); TG(20:3(5Z,8Z,11Z)/18:1(9Z)/O-18:0); TG(20:3(5Z,8Z,11Z)/20:1(11Z)/20:3(5Z,8Z,11Z)); TG(20:3(5Z,8Z,11Z)/20:1(11Z)/22:1(13Z)); TG(20:3(5Z,8Z,11Z)/20:1(11Z)/24:1(15Z)); TG(20:3(5Z,8Z,11Z)/20:1(11Z)/18:2(9Z,12Z)); TG(20:3(5Z,8Z,11Z)/20:1(11Z)/18:3(6Z,9Z,12Z)); TG(20:3(5Z,8Z,11Z)/20:1(11Z)/20:2n6); TG(20:3(5Z,8Z,11Z)/20:1(11Z)/20:3n6); TG(20:3(5Z,8Z,11Z)/20:1(11Z)/20:4(5Z,8Z,11Z,14Z)); TG(20:3(5Z,8Z,11Z)/20:1(11Z)/22:2(13Z,16Z)); TG(20:3(5Z,8Z,11Z)/20:1(11Z)/22:4(7Z,10Z,13Z,16Z)); TG(20:3(5Z,8Z,11Z)/20:1(11Z)/22:5(4Z,7Z,10Z,13Z,16Z)); TG(20:3(5Z,8Z,11Z)/20:1(11Z)/18:3(9Z,12Z,15Z)); TG(20:3(5Z,8Z,11Z)/20:1(11Z)/18:4(6Z,9Z,12Z,15Z)); TG(20:3(5Z,8Z,11Z)/20:1(11Z)/20:4(8Z,11Z,14Z,17Z)); TG(20:3(5Z,8Z,11Z)/20:1(11Z)/20:5(5Z,8Z,11Z,14Z,17Z)); TG(20:3(5Z,8Z,11Z)/20:1(11Z)/22:5(7Z,10Z,13Z,16Z,19Z)); TG(20:3(5Z,8Z,11Z)/20:1(11Z)/22:6(4Z,7Z,10Z,13Z,16Z,19Z)); TG(20:3(5Z,8Z,11Z)/20:1(11Z)/O-18:0); TG(20:3(5Z,8Z,11Z)/20:3(5Z,8Z,11Z)/20:3(5Z,8Z,11Z)); TG(20:3(5Z,8Z,11Z)/20:3(5Z,8Z,11Z)/22:1(13Z)); TG(20:3(5Z,8Z,11Z)/20:3(5Z,8Z,11Z)/24:1(15Z)); TG(20:3(5Z,8Z,11Z)/20:3(5Z,8Z,11Z)/18:2(9Z,12Z)); TG(20:3(5Z,8Z,11Z)/20:3(5Z,8Z,11Z)/18:3(6Z,9Z,12Z)); TG(20:3(5Z,8Z,11Z)/20:3(5Z,8Z,11Z)/20:2n6); TG(20:3(5Z,8Z,11Z)/20:3(5Z,8Z,11Z)/20:3n6); TG(20:3(5Z,8Z,11Z)/20:3(5Z,8Z,11Z)/20:4(5Z,8Z,11Z,14Z)); TG(20:3(5Z,8Z,11Z)/20:3(5Z,8Z,11Z)/22:2(13Z,16Z)); TG(20:3(5Z,8Z,11Z)/20:3(5Z,8Z,11Z)/22:4(7Z,10Z,13Z,16Z)); TG(20:3(5Z,8Z,11Z)/20:3(5Z,8Z,11Z)/22:5(4Z,7Z,10Z,13Z,16Z)); TG(20:3(5Z,8Z,11Z)/20:3(5Z,8Z,11Z)/18:3(9Z,12Z,15Z)); TG(20:3(5Z,8Z,11Z)/20:3(5Z,8Z,11Z)/18:4(6Z,9Z,12Z,15Z)); TG(20:3(5Z,8Z,11Z)/20:3(5Z,8Z,11Z)/20:4(8Z,11Z,14Z,17Z)); TG(20:3(5Z,8Z,11Z)/20:3(5Z,8Z,11Z)/20:5(5Z,8Z,11Z,14Z,17Z)); TG(20:3(5Z,8Z,11Z)/20:3(5Z,8Z,11Z)/22:5(7Z,10Z,13Z,16Z,19Z)); TG(20:3(5Z,8Z,11Z)/20:3(5Z,8Z,11Z)/22:6(4Z,7Z,10Z,13Z,16Z,19Z)); TG(20:3(5Z,8Z,11Z)/20:3(5Z,8Z,11Z)/O-18:0); TG(20:3(5Z,8Z,11Z)/22:1(13Z)/20:3(5Z,8Z,11Z)); TG(20:3(5Z,8Z,11Z)/22:1(13Z)/22:1(13Z)); TG(20:3(5Z,8Z,11Z)/22:1(13Z)/24:1(15Z)); TG(20:3(5Z,8Z,11Z)/22:1(13Z)/18:2(9Z,12Z)); TG(20:3(5Z,8Z,11Z)/22:1(13Z)/18:3(6Z,9Z,12Z)); TG(20:3(5Z,8Z,11Z)/22:1(13Z)/20:2n6); TG(20:3(5Z,8Z,11Z)/22:1(13Z)/20:3n6); TG(20:3(5Z,8Z,11Z)/22:1(13Z)/20:4(5Z,8Z,11Z,14Z)); TG(20:3(5Z,8Z,11Z)/22:1(13Z)/22:2(13Z,16Z)); TG(20:3(5Z,8Z,11Z)/22:1(13Z)/22:4(7Z,10Z,13Z,16Z)); TG(20:3(5Z,8Z,11Z)/22:1(13Z)/22:5(4Z,7Z,10Z,13Z,16Z)); TG(20:3(5Z,8Z,11Z)/22:1(13Z)/18:3(9Z,12Z,15Z)); TG(20:3(5Z,8Z,11Z)/22:1(13Z)/18:4(6Z,9Z,12Z,15Z)); TG(20:3(5Z,8Z,11Z)/22:1(13Z)/20:4(8Z,11Z,14Z,17Z)); TG(20:3(5Z,8Z,11Z)/22:1(13Z)/20:5(5Z,8Z,11Z,14Z,17Z)); TG(20:3(5Z,8Z,11Z)/22:1(13Z)/22:5(7Z,10Z,13Z,16Z,19Z)); TG(20:3(5Z,8Z,11Z)/22:1(13Z)/22:6(4Z,7Z,10Z,13Z,16Z,19Z)); TG(20:3(5Z,8Z,11Z)/22:1(13Z)/O-18:0); TG(20:3(5Z,8Z,11Z)/24:1(15Z)/20:3(5Z,8Z,11Z)); TG(20:3(5Z,8Z,11Z)/24:1(15Z)/22:1(13Z)); TG(20:3(5Z,8Z,11Z)/24:1(15Z)/24:1(15Z)); TG(20:3(5Z,8Z,11Z)/24:1(15Z)/18:2(9Z,12Z)); TG(20:3(5Z,8Z,11Z)/24:1(15Z)/18:3(6Z,9Z,12Z)); TG(20:3(5Z,8Z,11Z)/24:1(15Z)/20:2n6); TG(20:3(5Z,8Z,11Z)/24:1(15Z)/20:3n6); TG(20:3(5Z,8Z,11Z)/24:1(15Z)/20:4(5Z,8Z,11Z,14Z)); TG(20:3(5Z,8Z,11Z)/24:1(15Z)/22:2(13Z,16Z)); TG(20:3(5Z,8Z,11Z)/24:1(15Z)/22:4(7Z,10Z,13Z,16Z)); TG(20:3(5Z,8Z,11Z)/24:1(15Z)/22:5(4Z,7Z,10Z,13Z,16Z)); TG(20:3(5Z,8Z,11Z)/24:1(15Z)/18:3(9Z,12Z,15Z)); TG(20:3(5Z,8Z,11Z)/24:1(15Z)/18:4(6Z,9Z,12Z,15Z)); TG(20:3(5Z,8Z,11Z)/24:1(15Z)/20:4(8Z,11Z,14Z,17Z)); TG(20:3(5Z,8Z,11Z)/24:1(15Z)/20:5(5Z,8Z,11Z,14Z,17Z)); TG(20:3(5Z,8Z,11Z)/24:1(15Z)/22:5(7Z,10Z,13Z,16Z,19Z)); TG(20:3(5Z,8Z,11Z)/24:1(15Z)/22:6(4Z,7Z,10Z,13Z,16Z,19Z)); TG(20:3(5Z,8Z,11Z)/24:1(15Z)/O-18:0); TG(20:3(5Z,8Z,11Z)/18:2(9Z,12Z)/20:3(5Z,8Z,11Z)); TG(20:3(5Z,8Z,11Z)/18:2(9Z,12Z)/22:1(13Z)); TG(20:3(5Z,8Z,11Z)/18:2(9Z,12Z)/24:1(15Z)); TG(20:3(5Z,8Z,11Z)/18:2(9Z,12Z)/18:2(9Z,12Z)); TG(20:3(5Z,8Z,11Z)/18:2(9Z,12Z)/18:3(6Z,9Z,12Z)); TG(20:3(5Z,8Z,11Z)/18:2(9Z,12Z)/20:2n6); TG(20:3(5Z,8Z,11Z)/18:2(9Z,12Z)/20:3n6); TG(20:3(5Z,8Z,11Z)/18:2(9Z,12Z)/20:4(5Z,8Z,11Z,14Z)); TG(20:3(5Z,8Z,11Z)/18:2(9Z,12Z)/22:2(13Z,16Z)); TG(20:3(5Z,8Z,11Z)/18:2(9Z,12Z)/22:4(7Z,10Z,13Z,16Z)); TG(20:3(5Z,8Z,11Z)/18:2(9Z,12Z)/22:5(4Z,7Z,10Z,13Z,16Z)); TG(20:3(5Z,8Z,11Z)/18:2(9Z,12Z)/18:3(9Z,12Z,15Z)); TG(20:3(5Z,8Z,11Z)/18:2(9Z,12Z)/18:4(6Z,9Z,12Z,15Z)); TG(20:3(5Z,8Z,11Z)/18:2(9Z,12Z)/20:4(8Z,11Z,14Z,17Z)); TG(20:3(5Z,8Z,11Z)/18:2(9Z,12Z)/20:5(5Z,8Z,11Z,14Z,17Z)); TG(20:3(5Z,8Z,11Z)/18:2(9Z,12Z)/22:5(7Z,10Z,13Z,16Z,19Z)); TG(20:3(5Z,8Z,11Z)/18:2(9Z,12Z)/22:6(4Z,7Z,10Z,13Z,16Z,19Z)); TG(20:3(5Z,8Z,11Z)/18:2(9Z,12Z)/O-18:0); TG(20:3(5Z,8Z,11Z)/18:3(6Z,9Z,12Z)/20:3(5Z,8Z,11Z)); TG(20:3(5Z,8Z,11Z)/18:3(6Z,9Z,12Z)/22:1(13Z)); TG(20:3(5Z,8Z,11Z)/18:3(6Z,9Z,12Z)/24:1(15Z)); TG(20:3(5Z,8Z,11Z)/18:3(6Z,9Z,12Z)/18:2(9Z,12Z)); TG(20:3(5Z,8Z,11Z)/18:3(6Z,9Z,12Z)/18:3(6Z,9Z,12Z)); TG(20:3(5Z,8Z,11Z)/18:3(6Z,9Z,12Z)/20:2n6); TG(20:3(5Z,8Z,11Z)/18:3(6Z,9Z,12Z)/20:3n6); TG(20:3(5Z,8Z,11Z)/18:3(6Z,9Z,12Z)/20:4(5Z,8Z,11Z,14Z)); TG(20:3(5Z,8Z,11Z)/18:3(6Z,9Z,12Z)/22:2(13Z,16Z)); TG(20:3(5Z,8Z,11Z)/18:3(6Z,9Z,12Z)/22:4(7Z,10Z,13Z,16Z)); TG(20:3(5Z,8Z,11Z)/18:3(6Z,9Z,12Z)/22:5(4Z,7Z,10Z,13Z,16Z)); TG(20:3(5Z,8Z,11Z)/18:3(6Z,9Z,12Z)/18:3(9Z,12Z,15Z)); TG(20:3(5Z,8Z,11Z)/18:3(6Z,9Z,12Z)/18:4(6Z,9Z,12Z,15Z)); TG(20:3(5Z,8Z,11Z)/18:3(6Z,9Z,12Z)/20:4(8Z,11Z,14Z,17Z)); TG(20:3(5Z,8Z,11Z)/18:3(6Z,9Z,12Z)/20:5(5Z,8Z,11Z,14Z,17Z)); TG(20:3(5Z,8Z,11Z)/18:3(6Z,9Z,12Z)/22:5(7Z,10Z,13Z,16Z,19Z)); TG(20:3(5Z,8Z,11Z)/18:3(6Z,9Z,12Z)/22:6(4Z,7Z,10Z,13Z,16Z,19Z)); TG(20:3(5Z,8Z,11Z)/18:3(6Z,9Z,12Z)/O-18:0); TG(20:3(5Z,8Z,11Z)/20:2n6/20:3(5Z,8Z,11Z)); TG(20:3(5Z,8Z,11Z)/20:2n6/22:1(13Z)); TG(20:3(5Z,8Z,11Z)/20:2n6/24:1(15Z)); TG(20:3(5Z,8Z,11Z)/20:2n6/18:2(9Z,12Z)); TG(20:3(5Z,8Z,11Z)/20:2n6/18:3(6Z,9Z,12Z)); TG(20:3(5Z,8Z,11Z)/20:2n6/20:2n6); TG(20:3(5Z,8Z,11Z)/20:2n6/20:3n6); TG(20:3(5Z,8Z,11Z)/20:2n6/20:4(5Z,8Z,11Z,14Z)); TG(20:3(5Z,8Z,11Z)/20:2n6/22:2(13Z,16Z)); TG(20:3(5Z,8Z,11Z)/20:2n6/22:4(7Z,10Z,13Z,16Z)); TG(20:3(5Z,8Z,11Z)/20:2n6/22:5(4Z,7Z,10Z,13Z,16Z)); TG(20:3(5Z,8Z,11Z)/20:2n6/18:3(9Z,12Z,15Z)); TG(20:3(5Z,8Z,11Z)/20:2n6/18:4(6Z,9Z,12Z,15Z)); TG(20:3(5Z,8Z,11Z)/20:2n6/20:4(8Z,11Z,14Z,17Z)); TG(20:3(5Z,8Z,11Z)/20:2n6/20:5(5Z,8Z,11Z,14Z,17Z)); TG(20:3(5Z,8Z,11Z)/20:2n6/22:5(7Z,10Z,13Z,16Z,19Z)); TG(20:3(5Z,8Z,11Z)/20:2n6/22:6(4Z,7Z,10Z,13Z,16Z,19Z)); TG(20:3(5Z,8Z,11Z)/20:2n6/O-18:0); TG(20:3(5Z,8Z,11Z)/20:3n6/20:3(5Z,8Z,11Z)); TG(20:3(5Z,8Z,11Z)/20:3n6/22:1(13Z)); TG(20:3(5Z,8Z,11Z)/20:3n6/24:1(15Z)); TG(20:3(5Z,8Z,11Z)/20:3n6/18:2(9Z,12Z)); TG(20:3(5Z,8Z,11Z)/20:3n6/18:3(6Z,9Z,12Z)); TG(20:3(5Z,8Z,11Z)/20:3n6/20:2n6); TG(20:3(5Z,8Z,11Z)/20:3n6/20:3n6); TG(20:3(5Z,8Z,11Z)/20:3n6/20:4(5Z,8Z,11Z,14Z)); TG(20:3(5Z,8Z,11Z)/20:3n6/22:2(13Z,16Z)); TG(20:3(5Z,8Z,11Z)/20:3n6/22:4(7Z,10Z,13Z,16Z)); TG(20:3(5Z,8Z,11Z)/20:3n6/22:5(4Z,7Z,10Z,13Z,16Z)); TG(20:3(5Z,8Z,11Z)/20:3n6/18:3(9Z,12Z,15Z)); TG(20:3(5Z,8Z,11Z)/20:3n6/18:4(6Z,9Z,12Z,15Z)); TG(20:3(5Z,8Z,11Z)/20:3n6/20:4(8Z,11Z,14Z,17Z)); TG(20:3(5Z,8Z,11Z)/20:3n6/20:5(5Z,8Z,11Z,14Z,17Z)); TG(20:3(5Z,8Z,11Z)/20:3n6/22:5(7Z,10Z,13Z,16Z,19Z)); TG(20:3(5Z,8Z,11Z)/20:3n6/22:6(4Z,7Z,10Z,13Z,16Z,19Z)); TG(20:3(5Z,8Z,11Z)/20:3n6/O-18:0); TG(20:3(5Z,8Z,11Z)/20:4(5Z,8Z,11Z,14Z)/20:3(5Z,8Z,11Z)); TG(20:3(5Z,8Z,11Z)/20:4(5Z,8Z,11Z,14Z)/22:1(13Z)); TG(20:3(5Z,8Z,11Z)/20:4(5Z,8Z,11Z,14Z)/24:1(15Z)); TG(20:3(5Z,8Z,11Z)/20:4(5Z,8Z,11Z,14Z)/18:2(9Z,12Z)); TG(20:3(5Z,8Z,11Z)/20:4(5Z,8Z,11Z,14Z)/18:3(6Z,9Z,12Z)); TG(20:3(5Z,8Z,11Z)/20:4(5Z,8Z,11Z,14Z)/20:2n6); TG(20:3(5Z,8Z,11Z)/20:4(5Z,8Z,11Z,14Z)/20:3n6); TG(20:3(5Z,8Z,11Z)/20:4(5Z,8Z,11Z,14Z)/20:4(5Z,8Z,11Z,14Z)); TG(20:3(5Z,8Z,11Z)/20:4(5Z,8Z,11Z,14Z)/22:2(13Z,16Z)); TG(20:3(5Z,8Z,11Z)/20:4(5Z,8Z,11Z,14Z)/22:4(7Z,10Z,13Z,16Z)); TG(20:3(5Z,8Z,11Z)/20:4(5Z,8Z,11Z,14Z)/22:5(4Z,7Z,10Z,13Z,16Z)); TG(20:3(5Z,8Z,11Z)/20:4(5Z,8Z,11Z,14Z)/18:3(9Z,12Z,15Z)); TG(20:3(5Z,8Z,11Z)/20:4(5Z,8Z,11Z,14Z)/18:4(6Z,9Z,12Z,15Z)); TG(20:3(5Z,8Z,11Z)/20:4(5Z,8Z,11Z,14Z)/20:4(8Z,11Z,14Z,17Z)); TG(20:3(5Z,8Z,11Z)/20:4(5Z,8Z,11Z,14Z)/20:5(5Z,8Z,11Z,14Z,17Z)); TG(20:3(5Z,8Z,11Z)/20:4(5Z,8Z,11Z,14Z)/22:5(7Z,10Z,13Z,16Z,19Z)); TG(20:3(5Z,8Z,11Z)/20:4(5Z,8Z,11Z,14Z)/22:6(4Z,7Z,10Z,13Z,16Z,19Z)); TG(20:3(5Z,8Z,11Z)/20:4(5Z,8Z,11Z,14Z)/O-18:0); TG(20:3(5Z,8Z,11Z)/22:2(13Z,16Z)/20:3(5Z,8Z,11Z)); TG(20:3(5Z,8Z,11Z)/22:2(13Z,16Z)/22:1(13Z)); TG(20:3(5Z,8Z,11Z)/22:2(13Z,16Z)/24:1(15Z)); TG(20:3(5Z,8Z,11Z)/22:2(13Z,16Z)/18:2(9Z,12Z)); TG(20:3(5Z,8Z,11Z)/22:2(13Z,16Z)/18:3(6Z,9Z,12Z)); TG(20:3(5Z,8Z,11Z)/22:2(13Z,16Z)/20:2n6); TG(20:3(5Z,8Z,11Z)/22:2(13Z,16Z)/20:3n6); TG(20:3(5Z,8Z,11Z)/22:2(13Z,16Z)/20:4(5Z,8Z,11Z,14Z)); TG(20:3(5Z,8Z,11Z)/22:2(13Z,16Z)/22:2(13Z,16Z)); TG(20:3(5Z,8Z,11Z)/22:2(13Z,16Z)/22:4(7Z,10Z,13Z,16Z)); TG(20:3(5Z,8Z,11Z)/22:2(13Z,16Z)/22:5(4Z,7Z,10Z,13Z,16Z)); TG(20:3(5Z,8Z,11Z)/22:2(13Z,16Z)/18:3(9Z,12Z,15Z)); TG(20:3(5Z,8Z,11Z)/22:2(13Z,16Z)/18:4(6Z,9Z,12Z,15Z)); TG(20:3(5Z,8Z,11Z)/22:2(13Z,16Z)/20:4(8Z,11Z,14Z,17Z)); TG(20:3(5Z,8Z,11Z)/22:2(13Z,16Z)/20:5(5Z,8Z,11Z,14Z,17Z)); TG(20:3(5Z,8Z,11Z)/22:2(13Z,16Z)/22:5(7Z,10Z,13Z,16Z,19Z)); TG(20:3(5Z,8Z,11Z)/22:2(13Z,16Z)/22:6(4Z,7Z,10Z,13Z,16Z,19Z)); TG(20:3(5Z,8Z,11Z)/22:2(13Z,16Z)/O-18:0); TG(20:3(5Z,8Z,11Z)/22:4(7Z,10Z,13Z,16Z)/20:3(5Z,8Z,11Z)); TG(20:3(5Z,8Z,11Z)/22:4(7Z,10Z,13Z,16Z)/22:1(13Z)); TG(20:3(5Z,8Z,11Z)/22:4(7Z,10Z,13Z,16Z)/24:1(15Z)); TG(20:3(5Z,8Z,11Z)/22:4(7Z,10Z,13Z,16Z)/18:2(9Z,12Z)); TG(20:3(5Z,8Z,11Z)/22:4(7Z,10Z,13Z,16Z)/18:3(6Z,9Z,12Z))

Protein: Bile salt-activated lipase (gene CEL, UniProt P19835, HMDBP00241, locus 9q34.3); also called BAL, BSSL, Bile salt-stimulated lipase, Bucelipase, Carboxyl ester lipase, Cholesterol esterase, Pancreatic lysophospholipase, Sterol esterase (part 17 of 28)